Aflatoxin biosynthesis in Acetobacter pasteurianus IFO 3283-22
Subsystem of Path2Models BMID000000141614, a genome-scale metabolic model of Acetobacter pasteurianus IFO 3283-22. It holds 1 reaction and 5 genes.
The model assigns no subsystems; reactions are grouped by the KEGG pathway of their KEGG reaction, so a group may be only a fragment of its pathway. Arrows are two-way because the pipeline did not curate directions.

- H(+) + malonyl-CoA(5-) + ADP + phosphate <-> acetyl-CoA(4-) + ATP + bicarbonate in the intracellular. Acetyl-CoA:carbon-dioxide ligase (ADP-forming) (EC 6.4.1.2), encoded by APA22_07900 or APA22_20730 or APA22_25200 or APA22_25210 or APA22_26080.